Alternate Carbon, Levulinate Metabolism in an organism or community that the file does not name
Subsystem of P1_G5 (Mvgnu/glyclact), a genome-scale metabolic model of an organism or community that the file does not name. It holds 7 reactions and 1 gene.
The model file names no subsystems; reactions are grouped by the subsystem or pathway that their identifiers have in BiGG, VMH, KEGG or MetaCyc, so a group may be only a fragment of its pathway.

1. Levulinate CoA ligase (LEVUACOAL)
   4 Oxopentanoate + ATP + CoA => 4 Oxopentanoyl CoA + AMP + Diphosphate  (cytosol)

2. 4 Oxopentanoyl CoA 4 dehydrogenase (NAD) (4OXPTCOADHx)
   4 Oxopentanoyl CoA + H+ + NADH => 4 Hydroxypentanoyl CoA + NAD+  (cytosol)
   Genes: IMGEGHBA_04244

3. 4 Hydroxypentanoyl CoA kinase (4HPTNCOAK)
   4 Hydroxypentanoyl CoA + ATP => 4 Phosphooxypentanoyl CoA + ADP + H+  (cytosol)

4. 4 (Phosphooxy pentanoyl CoA mutase (4POPCOAM)
   4 Phosphooxypentanoyl CoA => 3 Pentenoyl CoA + Phosphate  (cytosol)

5. 4 (Phosphooxy pentanoyl CoA mutase (4POPCOAM2)
   3 Pentenoyl CoA <=> 2 Pentenoyl CoA  (cytosol)

6. 4 (Phosphooxy pentanoyl CoA mutase (4POPCOAM3)
   2 Pentenoyl CoA + H2O => 3-Hydroxypentoyl-CoA  (cytosol)

7. 4 Oxopentanoyl CoA 4 dehydrogenase (NADP) (4OXPTCOADHy)
   4 Oxopentanoyl CoA + H+ + NADPH => 4 Hydroxypentanoyl CoA + NADP+  (cytosol)
   Genes: IMGEGHBA_04244